AGORA2 Moraxella catarrhalis RH4: Purine catabolism
Organism: Moraxella catarrhalis RH4
3 reactions and 3 genes.
Reactions are grouped by the subsystem they have in other AGORA2 strains.

1. adenosine hydrolase, EC 3.2.2.8
   Adenosine + H2O -> Adenine + D-ribose  (cytoplasm)
   Genes: g.3162.peg.1307

2. 5-Nucleotidase (IMP), EC 3.1.3.5, 3.1.3.99
   H2O + IMP -> Inosine + phosphate  (cytoplasm)
   Genes: g.3162.peg.1815

3. Xanthine phosphoribosyltransferase, reversible, EC 2.4.2.22, 2.4.2.8
   Diphosphate + Xanthosine 5-phosphate <-> 5-Phospho-alpha-D-ribose 1-diphosphate + Xanthine  (cytoplasm)
   Genes: g.3162.peg.1398